Model Exported from COBRA Toolbox (hongzhonglu/yeast_GEM_multi_omics_analysis): Transport [c, erm]
Organism: Saccharomyces cerevisiae S288C
72 reactions and 3 genes.

reaction | equation | compartment | EC | gene rule | PMID
laurate transport, cytoplasm-ER membrane | laurate (s_1065) <=> laurate (s_2832) | cytoplasm | - | - | -
myristate transport, cytoplasm-ER membrane | myristate (s_1161) <=> myristate (s_2835) | cytoplasm | - | - | -
palmitate transport, cytoplasm-ER membrane | palmitate (s_1286) <=> palmitate (s_2836) | cytoplasm | - | - | -
palmitoleate transport, cytoplasm-ER membrane | palmitoleate (s_1293) <=> palmitoleate (s_2837) | cytoplasm | - | - | -
stearate transport, cytoplasm-ER membrane | stearate (s_1449) <=> stearate (s_2838) | cytoplasm | - | - | -
oleate transport, cytoplasm-ER membrane | oleate (s_1260) <=> oleate (s_2839) | cytoplasm | - | - | -
malonyl-CoA transport, cytoplasm-ER membrane | malonyl-CoA (s_1101) <=> malonyl-CoA (s_2782) | cytoplasm | - | - | -
lauroyl-CoA transport, cytoplasm-ER membrane | lauroyl-CoA (s_1073) <=> lauroyl-CoA (s_2781) | cytoplasm | - | - | -
myristoyl-CoA transport, cytoplasm-ER membrane | myristoyl-CoA (s_1176) <=> myristoyl-CoA (s_2787) | cytoplasm | - | - | -
palmitoyl-CoA transport, cytoplasm-ER membrane | palmitoyl-CoA (s_1302) <=> palmitoyl-CoA (s_2789) | cytoplasm | - | - | -
palmitoleoyl-CoA transport, cytoplasm-ER membrane | palmitoleoyl-CoA(4-) (s_2877) <=> palmitoleoyl-CoA(4-) (s_2819) | cytoplasm | - | - | -
stearoyl-CoA transport, cytoplasm-ER membrane | stearoyl-CoA (s_1454) <=> stearoyl-CoA (s_2791) | cytoplasm | - | - | -
oleoyl-CoA transport, cytoplasm-ER membrane | oleoyl-CoA (s_1262) <=> oleoyl-CoA (s_2821) | cytoplasm | - | - | -
icosanoyl-CoA transport, cytoplasm-ER membrane | icosanoyl-CoA (s_2878) <=> icosanoyl-CoA (s_2793) | cytoplasm | - | - | -
docosanoyl-CoA transport, cytoplasm-ER membrane | docosanoyl-CoA (s_2880) <=> docosanoyl-CoA (s_2795) | cytoplasm | - | - | -
tetracosanoyl-CoA transport, cytoplasm-ER membrane | tetracosanoyl-CoA (s_1479) <=> tetracosanoyl-CoA (s_2797) | cytoplasm | - | - | -
hexacosanoyl-CoA transport, cytoplasm-ER membrane | hexacosanoyl-CoA (s_0816) <=> hexacosanoyl-CoA (s_2816) | cytoplasm | - | - | -
H+ transport, cytoplasm-ER membrane | H+ (s_0794) <=> H+ (s_2783) | cytoplasm | - | - | -
H2O transport, cytoplasm-ER membrane | H2O (s_0803) <=> H2O (s_2808) | cytoplasm | - | AQY2 or AQY1 | -
CO2 transport, cytoplasm-ER membrane | carbon dioxide (s_0456) <=> carbon dioxide (s_2784) | cytoplasm | - | - | -
coenzyme A transport, cytoplasm-ER membrane | coenzyme A (s_0529) <=> coenzyme A (s_2785) | cytoplasm | - | - | -
NADPH transport, cytoplasm-ER membrane | NADPH (s_1212) <=> NADPH (s_2799) | cytoplasm | - | - | -
NADP(+) transport, cytoplasm-ER membrane | NADP(+) (s_1207) <=> NADP(+) (s_2800) | cytoplasm | - | - | -
O2 transport, cytoplasm-ER membrane | oxygen (s_1275) <=> oxygen (s_2817) | cytoplasm | - | - | -
NADH transport, cytoplasm-ER membrane | NADH (s_1203) <=> NADH (s_2818) | cytoplasm | - | - | -
NAD transport, cytoplasm-ER membrane | NAD (s_1198) <=> NAD (s_2820) | cytoplasm | - | - | -
glycerol 3-phosphate transport, cytoplasm-ER membrane | glycerol 3-phosphate (s_0767) <=> glycerol 3-phosphate (s_2934) | cytoplasm | - | - | -
dihydroxyacetone phosphate transport, cytoplasm-ER membrane | dihydroxyacetone phosphate (s_0629) <=> dihydroxyacetone phosphate (s_2939) | cytoplasm | - | - | -
diphosphate transport, cytoplasm-ER membrane | diphosphate (s_0633) <=> diphosphate (s_2834) | cytoplasm | - | - | -
phosphate transport, cytoplasm-ER membrane | phosphate (s_1322) <=> phosphate (s_2966) | cytoplasm | - | - | -
CTP transport, cytoplasm-ER membrane | CTP (s_0539) <=> CTP (s_3083) | cytoplasm | - | - | -
CDP transport, cytoplasm-ER membrane | CDP (s_0467) <=> CDP (s_3215) | cytoplasm | - | - | -
CMP transport, cytoplasm-ER membrane | CMP (s_0526) <=> CMP (s_3108) | cytoplasm | - | - | -
CDP-ethanolamine transport, cytoplasm-ER membrane | CDP-ethanolamine (s_0474) <=> CDP-ethanolamine (s_3216) | cytoplasm | - | - | -
CDP-choline transport, cytoplasm-ER membrane | CDP-choline (s_0469) <=> CDP-choline (s_3217) | cytoplasm | - | - | -
ATP transport, cytoplasm-ER membrane | ATP (s_0434) <=> ATP (s_2831) | cytoplasm | - | - | -
AMP transport, cytoplasm-ER membrane | AMP (s_0423) <=> AMP (s_2833) | cytoplasm | - | - | -
L-serine transport, cytoplasm-ER membrane | L-serine (s_1039) <=> L-serine (s_3107) | cytoplasm | - | GAP1 | -
myo-inositol transport, cytoplasm-ER membrane | myo-inositol (s_1153) <=> myo-inositol (s_3117) | cytoplasm | - | - | -
S-adenosyl-L-methionine transport, cytoplasm-ER membrane | S-adenosyl-L-methionine (s_1416) <=> S-adenosyl-L-methionine (s_3182) | cytoplasm | - | - | -
S-adenosyl-L-homocysteine transport, cytoplasm-ER membrane | S-adenosyl-L-homocysteine (s_1413) <=> S-adenosyl-L-homocysteine (s_3183) | cytoplasm | - | - | -
episterol transport, cytoplasm-ER membrane | episterol (s_0657) <=> episterol (s_3432) | cytoplasm | - | - | -
fecosterol transport, cytoplasm-ER membrane | fecosterol (s_0700) <=> fecosterol (s_3435) | cytoplasm | - | - | -
lanosterol transport, cytoplasm-ER membrane | lanosterol (s_1059) <=> lanosterol (s_3438) | cytoplasm | - | - | -
ergosterol transport, cytoplasm-ER membrane | ergosterol (s_0666) <=> ergosterol (s_3441) | cytoplasm | - | - | -
zymosterol transport, cytoplasm-ER membrane | zymosterol (s_1569) <=> zymosterol (s_3444) | cytoplasm | - | - | -
diglyceride (1-16:0, 2-16:1) transport, cytoplasm-ER membrane | diglyceride (1-16:0, 2-16:1) (s_3497) <=> diglyceride (1-16:0, 2-16:1) (s_2967) | cytoplasm | - | - | -
diglyceride (1-16:1, 2-16:1) transport, cytoplasm-ER membrane | diglyceride (1-16:1, 2-16:1) (s_3500) <=> diglyceride (1-16:1, 2-16:1) (s_2969) | cytoplasm | - | - | -
diglyceride (1-18:0, 2-16:1) transport, cytoplasm-ER membrane | diglyceride (1-18:0, 2-16:1) (s_3502) <=> diglyceride (1-18:0, 2-16:1) (s_2971) | cytoplasm | - | - | -
diglyceride (1-18:1, 2-16:1) transport, cytoplasm-ER membrane | diglyceride (1-18:1, 2-16:1) (s_3504) <=> diglyceride (1-18:1, 2-16:1) (s_2973) | cytoplasm | - | - | -
diglyceride (1-16:0, 2-18:1) transport, cytoplasm-ER membrane | diglyceride (1-16:0, 2-18:1) (s_3506) <=> diglyceride (1-16:0, 2-18:1) (s_2968) | cytoplasm | - | - | -
diglyceride (1-16:1, 2-18:1) transport, cytoplasm-ER membrane | diglyceride (1-16:1, 2-18:1) (s_3508) <=> diglyceride (1-16:1, 2-18:1) (s_2970) | cytoplasm | - | - | -
diglyceride (1-18:0, 2-18:1) transport, cytoplasm-ER membrane | diglyceride (1-18:0, 2-18:1) (s_3510) <=> diglyceride (1-18:0, 2-18:1) (s_2972) | cytoplasm | - | - | -
diglyceride (1-18:1, 2-18:1) transport, cytoplasm-ER membrane | diglyceride (1-18:1, 2-18:1) (s_3512) <=> diglyceride (1-18:1, 2-18:1) (s_2974) | cytoplasm | - | - | -
1-phosphatidyl-1D-myo-inositol (1-16:0, 2-16:1) transport, cytoplasm-ER membrane | 1-phosphatidyl-1D-myo-inositol (1-16:0, 2-16:1) (s_3545) <=> 1-phosphatidyl-1D-myo-inositol (1-16:0, 2-16:1) (s_3118) | cytoplasm | - | - | -
1-phosphatidyl-1D-myo-inositol (1-16:1, 2-16:1) transport, cytoplasm-ER membrane | 1-phosphatidyl-1D-myo-inositol (1-16:1, 2-16:1) (s_3547) <=> 1-phosphatidyl-1D-myo-inositol (1-16:1, 2-16:1) (s_3119) | cytoplasm | - | - | -
1-phosphatidyl-1D-myo-inositol (1-18:0, 2-16:1) transport, cytoplasm-ER membrane | 1-phosphatidyl-1D-myo-inositol (1-18:0, 2-16:1) (s_3549) <=> 1-phosphatidyl-1D-myo-inositol (1-18:0, 2-16:1) (s_3120) | cytoplasm | - | - | -
1-phosphatidyl-1D-myo-inositol (1-18:1, 2-16:1) transport, cytoplasm-ER membrane | 1-phosphatidyl-1D-myo-inositol (1-18:1, 2-16:1) (s_3551) <=> 1-phosphatidyl-1D-myo-inositol (1-18:1, 2-16:1) (s_3121) | cytoplasm | - | - | -
1-phosphatidyl-1D-myo-inositol (1-16:0, 2-18:1) transport, cytoplasm-ER membrane | 1-phosphatidyl-1D-myo-inositol (1-16:0, 2-18:1) (s_3553) <=> 1-phosphatidyl-1D-myo-inositol (1-16:0, 2-18:1) (s_3122) | cytoplasm | - | - | -
1-phosphatidyl-1D-myo-inositol (1-16:1, 2-18:1) transport, cytoplasm-ER membrane | 1-phosphatidyl-1D-myo-inositol (1-16:1, 2-18:1) (s_3555) <=> 1-phosphatidyl-1D-myo-inositol (1-16:1, 2-18:1) (s_3123) | cytoplasm | - | - | -
1-phosphatidyl-1D-myo-inositol (1-18:0, 2-18:1) transport, cytoplasm-ER membrane | 1-phosphatidyl-1D-myo-inositol (1-18:0, 2-18:1) (s_3557) <=> 1-phosphatidyl-1D-myo-inositol (1-18:0, 2-18:1) (s_3124) | cytoplasm | - | - | -
1-phosphatidyl-1D-myo-inositol (1-18:1, 2-18:1) transport, cytoplasm-ER membrane | 1-phosphatidyl-1D-myo-inositol (1-18:1, 2-18:1) (s_3559) <=> 1-phosphatidyl-1D-myo-inositol (1-18:1, 2-18:1) (s_3125) | cytoplasm | - | - | -
sn-glycero-3-phosphocholine transport, ER membrane-cytoplasm | sn-glycero-3-phosphocholine (s_3447) <=> sn-glycero-3-phosphocholine (s_1433) | cytoplasm | - | - | -
ergosterol ester transport, ER membrane-cytoplasm | ergosterol ester backbone (s_3709) <=> ergosterol ester backbone (s_0672) | cytoplasm | - | - | -
phosphatidyl-L-serine transport, ER membrane-cytoplasm | phosphatidyl-L-serine backbone (s_3710) <=> phosphatidyl-L-serine backbone (s_1337) | cytoplasm | - | - | -
phosphatidylcholine transport, ER membrane-cytoplasm | phosphatidylcholine backbone (s_3711) <=> phosphatidylcholine backbone (s_1346) | cytoplasm | - | - | -
phosphatidylethanolamine transport, ER membrane-cytoplasm | phosphatidylethanolamine backbone (s_3712) <=> phosphatidylethanolamine backbone (s_1351) | cytoplasm | - | - | -
triglyceride transport, ER membrane-cytoplasm | triglyceride backbone (s_3713) <=> triglyceride backbone (s_1524) | cytoplasm | - | - | -
phosphatidate transport | phosphatidate backbone (s_3730) => phosphatidate backbone (s_3731) | cytoplasm | - | - | -
diglyceride transport | diglyceride backbone (s_3732) => diglyceride backbone (s_3733) | cytoplasm | - | - | -
sn-2-acyl-1-lysophosphatidylinositol transport | sn-2-acyl-1-lysophosphatidylinositol backbone (s_3734) => sn-2-acyl-1-lysophosphatidylinositol backbone (s_3735) | cytoplasm | - | - | -
ATP transport | ATP (s_0434) + ADP (s_3987) <=> ADP (s_0394) + ATP (s_2831) | cytoplasm | - | - | -

Genes: AQY2, AQY1, GAP1